ceramide and sphingolipid recycling and degradation (yeast) in an organism or community that the file does not name
Subsystem of filtered-Reactions.tbl (DriesClose/Validation-PaRMMoSaHN), a genome-scale metabolic model of an organism or community that the file does not name. It holds 58 reactions and 1 gene.

reaction | equation | compartment | EC | gene rule | PMID
rxn00196_c0: 2,5-dioxopentanoate:NADP+ 5-oxidoreductase | H2O + NADP + 2,5-Dioxopentanoate ⇌ 2 H+ + 2-Oxoglutarate + NADPH | cytosol | 1.2.1.3, 1.1.1.70 | HFBJIN_10130 | -
rxn00506_c0: Acetaldehyde:NAD+ oxidoreductase | H2O + NAD + Acetaldehyde → 2 H+ + NADH + Acetate | cytosol | 1.2.1.3, 1.1.1.70 | HFBJIN_10130 | -
rxn00653_c0: 3-aminopropanal:NAD+ oxidoreductase | 2 H+ + NADH + beta-Alanine ⇌ H2O + NAD + 3-Aminopropanal | cytosol | 1.2.1.3, 1.1.1.70 | HFBJIN_10130 | -
rxn00873_c0: Butanoate:CoA ligase (AMP-forming) | ATP + CoA + Butyrate → PPi + H+ + AMP + Butyryl-CoA | cytosol | 6.2.1.3 | - | -
rxn00947_c0: Palmitate:CoA ligase (AMP-forming) | ATP + CoA + Palmitate → PPi + H+ + AMP + Palmitoyl-CoA | cytosol | 6.2.1.3 | - | -
rxn01286_c0: D-Glyceraldehyde:NAD+ oxidoreductase | H2O + NAD + D-Glyceraldehyde → 2 H+ + NADH + Glycerate | cytosol | 1.2.1.3, 1.1.1.70 | HFBJIN_10130 | -
rxn01459_c0: 4-Aminobutyraldehyde:NAD+ oxidoreductase | H2O + NADP + 4-Aminobutanal → 2 H+ + NADPH + GABA | cytosol | 1.2.1.3, 1.1.1.70 | HFBJIN_10130 | -
rxn01851_c0: 4-aminobutanal:NAD+ 1-oxidoreductase | H2O + NAD + 4-Aminobutanal → 2 H+ + NADH + GABA | cytosol | 1.2.1.3, 1.1.1.70 | HFBJIN_10130 | -
rxn01937_c0: Indole-3-acetaldehyde:NAD+ oxidoreductase | H2O + NAD + Indoleacetaldehyde ⇌ 2 H+ + NADH + Indoleacetate | cytosol | 1.2.1.3, 1.1.1.70 | HFBJIN_10130 | -
rxn02106_c0: 2-Propyn-1-al:NAD+ oxidoreductase | H2O + NAD + 2-Propyn-1-al ⇌ 2 H+ + NADH + Propynoate | cytosol | 1.2.1.3, 1.1.1.70 | HFBJIN_10130 | -
rxn02122_c0: D-Glucuronolactone:NAD+ oxidoreductase | 2 H2O + NAD + Glucurone → 3 H+ + NADH + D-Glucarate | cytosol | 1.2.1.3, 1.1.1.70 | HFBJIN_10130 | -
rxn02350_c0: 4-Trimethylammoniobutanal:NAD+ 1-oxidoreductase | H2O + NAD + 4-Trimethylammoniobutanal ⇌ 2 H+ + NADH + gamma-butyrobetaine | cytosol | 1.2.1.3, 1.1.1.70 | HFBJIN_10130 | -
rxn02364_c0: 3,4-Dihydroxyphenylacetaldehyde:NAD+ oxidoreductase | H2O + NAD + Protocatechuatealdehyde ⇌ 2 H+ + NADH + Homoprotocatechuate | cytosol | 1.2.1.3, 1.1.1.70 | HFBJIN_10130 | -
rxn02729_c0: (S)-Methylmalonate semialdehyde:NAD+ oxidoreductase | H2O + NAD + 3-Oxo-2-methylpropanoate ⇌ 2 H+ + NADH + Methylmalonate | cytosol | 1.2.1.3, 1.1.1.70 | HFBJIN_10130 | -
rxn02853_c0: Imidazole acetaldehyde:NAD+ oxidoreductase | H2O + NAD + Imidazole acetaldehyde ⇌ 2 H+ + NADH + 4-Imidazoleacetate | cytosol | 1.2.1.3, 1.1.1.70 | HFBJIN_10130 | -
rxn03106_c0: 3alpha,7alpha-Dihydroxy-5beta-cholestan-26-al:NAD+ oxidoreductase | H2O + NAD + 3alpha,7alpha-Dihydroxy-5beta-cholestan-26-al ⇌ 2 H+ + NADH + 3alpha,7alpha-Dihydroxy-5beta-cholestanate | cytosol | 1.2.1.3, 1.1.1.70 | HFBJIN_10130 | -
rxn03335_c0: 3,4-Dihydroxymandelaldehyde:NAD+ oxidoreductase | H2O + NAD + 3,4-Dihydroxymandelaldehyde ⇌ 2 H+ + NADH + Dihydroxymandelic acid | cytosol | 1.2.1.3, 1.1.1.70 | HFBJIN_10130 | -
rxn03343_c0: 3-Methoxy-4-hydroxyphenylglycolaldehyde:NAD+ oxidoreductase | H2O + NAD + 3-Methoxy-4-hydroxyphenylglycolaldehyde ⇌ 2 H+ + NADH + Vanillylmandelic acid | cytosol | 1.2.1.3, 1.1.1.70 | HFBJIN_10130 | -
rxn03354_c0: 5-Hydroxyindoleacetaldehyde:NAD+ oxidoreductase | H2O + NAD + 5-Hydroxyindoleacetaldehyde ⇌ 2 H+ + NADH + 5-Hydroxyindoleacetate | cytosol | 1.2.1.3, 1.1.1.70 | HFBJIN_10130 | -
rxn03423_c0: N4-Acetylaminobutanal:NAD+ oxidoreductase | H2O + NAD + N4-Acetylaminobutanal ⇌ 2 H+ + NADH + 4-Acetamidobutanoate | cytosol | 1.2.1.3, 1.1.1.70 | HFBJIN_10130 | -
rxn03598_c0: Chloroacetaldehyde:NAD+ oxidoreductase | H2O + NAD + 2-Chloroethanal ⇌ 2 H+ + NADH + Chloroacetic acid | cytosol | 1.2.1.3, 1.1.1.70 | HFBJIN_10130 | -
rxn04234_c0: Aldehyde:NAD+ oxidoreductase | H2O + NAD + Perillaldehyde ⇌ 2 H+ + NADH + Perillic acid | cytosol | 1.2.1.3, 1.1.1.70 | HFBJIN_10130 | -
rxn05247_c0: FACOAL140(ISO) | ATP + CoA + fa1 → PPi + AMP + fa1coa | cytosol | 6.2.1.3 | - | -
rxn05248_c0: FACOAL150(anteiso) | ATP + CoA + fa4 → PPi + AMP + fa4coa | cytosol | 6.2.1.3 | - | -
rxn05249_c0: FACOAL150(ISO) | ATP + CoA + fa3 → PPi + AMP + fa3coa | cytosol | 6.2.1.3 | - | -
rxn05250_c0: FACOAL160(ISO) | ATP + CoA + fa6 → PPi + AMP + fa6coa | cytosol | 6.2.1.3 | - | -
rxn05251_c0: FACOAL170(anteiso) | ATP + CoA + fa12 → PPi + AMP + fa12coa | cytosol | 6.2.1.3 | - | -
rxn05252_c0: FACOAL170(ISO) | ATP + CoA + fa11 → PPi + AMP + fa11coa | cytosol | 6.2.1.3 | - | -
rxn05736_c0: acyl-coenzyme A ligase | ATP + CoA + Myristic acid → PPi + H+ + AMP + Myristoyl-CoA | cytosol | 6.2.1.3 | - | -
rxn08448_c0: fatty-acid-CoA ligase (decanoate transport via vectoral Co-A coupling) | ATP [cytosol] + CoA [cytosol] + H+ [extracellular space] + Decanoate [extracellular space] → PPi [cytosol] + 2 H+ [cytosol] + AMP [cytosol] + Decanoyl-CoA [cytosol] | several | 6.2.1.3 | - | -
rxn08449_c0: fatty-acid-CoA ligase (dodecanoate transport via vectoral Co-A coupling) | ATP [cytosol] + CoA [cytosol] + H+ [extracellular space] + ddca [extracellular space] → PPi [cytosol] + 2 H+ [cytosol] + AMP [cytosol] + Lauroyl-CoA [cytosol] | several | 6.2.1.3 | - | -
rxn08450_c0: fatty-acid-CoA ligase (tetradecanoate transport via vectoral Co-A coupling) | ATP [cytosol] + CoA [cytosol] + H+ [extracellular space] + Myristic acid [extracellular space] → PPi [cytosol] + 2 H+ [cytosol] + AMP [cytosol] + Myristoyl-CoA [cytosol] | several | 6.2.1.3 | - | -
rxn08451_c0: fatty-acid-CoA ligase (tetradecenoate transport via vectoral Co-A coupling) | ATP [cytosol] + CoA [cytosol] + H+ [extracellular space] + tetradecenoate [extracellular space] → PPi [cytosol] + H+ [cytosol] + AMP [cytosol] + Tetradecenoyl-CoA [cytosol] | several | 6.2.1.3 | - | -
rxn08452_c0: fatty-acid-CoA ligase (hexadecanoate transport via vectoral Co-A coupling) | ATP [cytosol] + CoA [cytosol] + H+ [extracellular space] + Palmitate [extracellular space] → PPi [cytosol] + 2 H+ [cytosol] + AMP [cytosol] + Palmitoyl-CoA [cytosol] | several | 6.2.1.3 | - | -
rxn08453_c0: fatty-acid-CoA ligase (hexadecenoate transport via vectoral Co-A coupling) | ATP [cytosol] + CoA [cytosol] + H+ [extracellular space] + hexadecenoate [extracellular space] → PPi [cytosol] + H+ [cytosol] + AMP [cytosol] + Hexadecenoyl-CoA [cytosol] | several | 6.2.1.3 | - | -
rxn08454_c0: fatty-acid-CoA ligase (octadecanoate transport via vectoral Co-A coupling) | ATP [cytosol] + CoA [cytosol] + H+ [extracellular space] + ocdca [extracellular space] → PPi [cytosol] + 2 H+ [cytosol] + AMP [cytosol] + strcoa [cytosol] | several | 6.2.1.3 | - | -
rxn08455_c0: fatty-acid-CoA ligase (octadecenoate transport via vectoral Co-A coupling) | ATP [cytosol] + CoA [cytosol] + H+ [extracellular space] + octadecenoate [extracellular space] → PPi [cytosol] + H+ [cytosol] + AMP [cytosol] + Octadecenoyl-CoA [cytosol] | several | 6.2.1.3 | - | -
rxn08456_c0: fatty-acid-CoA ligase (hexanoate transport via vectoral Co-A coupling) | ATP [cytosol] + CoA [cytosol] + H+ [extracellular space] + Hexanoate [extracellular space] → PPi [cytosol] + 2 H+ [cytosol] + AMP [cytosol] + Hexanoyl-CoA [cytosol] | several | 6.2.1.3 | - | -
rxn08457_c0: fatty-acid-CoA ligase (octanoate transport via vectoral Co-A coupling) | ATP [cytosol] + CoA [cytosol] + H+ [extracellular space] + octanoate [extracellular space] → PPi [cytosol] + 2 H+ [cytosol] + AMP [cytosol] + Octanoyl-CoA [cytosol] | several | 6.2.1.3 | - | -
rxn09447_c0: fatty-acid--CoA ligase (octadecynoate) | ATP + CoA + octadecynoate → PPi + AMP + Octadecynoyl-CoA | cytosol | 6.2.1.3 | - | -
rxn09449_c0: acyl-coenzyme A ligase | ATP + CoA + ocdca → PPi + H+ + AMP + strcoa | cytosol | 6.2.1.3 | - | -
rxn09452_c0: acyl-coenzyme A ligase | ATP + CoA + ddca → PPi + H+ + AMP + Lauroyl-CoA | cytosol | 6.2.1.3 | - | -
rxn09453_c0: fatty-acid--CoA ligase (decanoate), peroxisomal | ATP + CoA + Decanoate → PPi + H+ + AMP + Decanoyl-CoA | cytosol | 6.2.1.3 | - | -
rxn09975_c0: 1-octanal dehydrogenase (NAD+) | H2O + NAD + octanal ⇌ 2 H+ + NADH + octanoate | cytosol | 1.2.1.3, 1.1.1.70 | HFBJIN_10130 | -
rxn09444_c0: octanoyl-CoA ligase | ATP + CoA + octanoate → PPi + H+ + AMP + Octanoyl-CoA | cytosol | 6.2.1.3 | - | -
rxn19124_c0: fatty aldehyde dehydrogenase | H2O + NAD + 1-Octanal ⇌ 2 H+ + NADH + octanoate | cytosol | 1.2.1.3, 1.1.1.70 | HFBJIN_10130 | -
rxn10019_c0: fatty-acid--CoA ligase (Iso-C16:1) | ATP + CoA + Fatty acid (Iso-C16:1) ⇌ PPi + H+ + AMP + Iso-C16:1 CoA | cytosol | 6.2.1.3 | - | -
rxn10020_c0: fatty-acid--CoA ligase (anteiso-C17:1) | ATP + CoA + Fatty acid (Anteiso-C17:1) ⇌ PPi + H+ + AMP + Anteiso-C17:1 CoA | cytosol | 6.2.1.3 | - | -
rxn10021_c0: fatty-acid--CoA ligase (Iso-C17:1) | ATP + CoA + Fatty acid (Iso-C17:1) ⇌ PPi + H+ + AMP + Iso-C17:1 CoA | cytosol | 6.2.1.3 | - | -
rxn10404_c0: fatty-acid--CoA ligase (Iso-C14:0) | ATP + CoA + fa1 → PPi + AMP + Iso-C14:0 CoA | cytosol | 6.2.1.3 | - | -
rxn10405_c0: fatty-acid--CoA ligase (anteiso-C15:0) | ATP + CoA + fa4 → PPi + AMP + Anteiso-C15:0 CoA | cytosol | 6.2.1.3 | - | -
rxn10406_c0: fatty-acid--CoA ligase (Iso-C15:0) | ATP + CoA + fa3 → PPi + AMP + Iso-C15:0 CoA | cytosol | 6.2.1.3 | - | -
rxn10407_c0: fatty-acid--CoA ligase (Iso-C16:0) | ATP + CoA + fa6 → PPi + AMP + Iso-C16:0 CoA | cytosol | 6.2.1.3 | - | -
rxn10409_c0: fatty-acid--CoA ligase (Iso-C17:0) | ATP + CoA + fa11 → PPi + AMP + Iso-C17:0 CoA | cytosol | 6.2.1.3 | - | -
rxn12282_c0: acyl coa transferase (c18:1(c9)) | ATP + CoA + Oleate → PPi + H+ + AMP + cis-octadec-9-enoyl-coa | cytosol | 6.2.1.3 | - | -
rxn31363_c0: aldehyde dehydrogenase, putative / antiquitin, putative | H2O + NADP + Acetaldehyde → 2 H+ + NADPH + Acetate | cytosol | 1.2.1.3, 1.1.1.70 | HFBJIN_10130 | -
rxn33160_c0: 3-Butyn-1-al:NAD+ oxidoreductase | H2O + NAD + 3-Butyn-1-al ⇌ 2 H+ + NADH + 3-Butynoate | cytosol | 1.2.1.3, 1.1.1.70 | HFBJIN_10130 | -
rxn38862_c0: ALDEHYDE DEHYDROGENASE | H2O + NAD + 2-Oxopropanal → 2 H+ + Pyruvate + NADH | cytosol | 1.2.1.3, 1.1.1.70 | HFBJIN_10130 | -